Organism: Saccharomyces cerevisiae
Category: Metabolic

Summary
The biosynthesis of cardiolipin (CL) begins in the endoplasmic reticulum. Glycerone phosphate interacts with an NADPH resulting in the release of NADP and glycerol 3-phosphate. Glycerol 3-phosphate reacts with glycerol-3-phosphate O-acyltransferase resulting in the release of 1-acyl-sn-glycerol 3-phosphate (lysophosphatidic acid or LysoPA). The resulting compound reacts with an acyl-CoA via lysophosphatidate acyltransferase, resulting in the release of a phosphatidic acid (PA or 1,2-diacyl-sn-glycerol 3-phosphate). Phosphatidic acid is transported to the mitochondrial outer membrane. Once in, it gets transported into the mitochondrial inner membrane. The phosphatidic acid reacts with cytidine triphosphate through a phosphatidate cytidyltransferase resulting in the release of a CDP-diacylglycerol (CDP-DG). The resulting compound reacts with a glycerol 3-phosphate through a CDP-diacylglycerol-glycerol-3-phosphate 3-phosphatidyltransferase resulting in the release of cytidine monophosphate and phosphatidylglycerophosphate (PGP). PGP reacts with phosphatidylglycerophosphatase GEP4 resulting in the release of phosphatidylglycerol (PG). PG reacts with a CDP-DG through a cardiolipin synthase resulting in the release of CL and cytidine monophosphate. Cardiolipin remodelling begins with the removal of an acyl chain to form 1-monolysocardiolipin (1-MLCL) via the lipase Cld1p. This is followed by the enzyme Taz1p transferring an acyl chain from a phospholipid (e.g. phosphatidylcholine) to reform cardiolipin.

Reactions and transport
1. Hydrogen Ion + Glycerone phosphate + NADPH => NADP + Glycerol 3-phosphate
2. (2E)-Hexadecenoyl-CoA + Glycerol 3-phosphate => Coenzyme A + 1-palmitoylglycerol 3-phosphate; catalyst: Glycerol-3-phosphate O-acyltransferase (GPT2, SCT1)
3. Palmityl-CoA + 1-palmitoylglycerol 3-phosphate => Coenzyme A + PA(16:1(11Z)/16:1(11Z)); catalyst: oleoyl-CoA: lysophosphatidate acyltransferase (LOA1, ALE1, TGL4, SLC1, TGL5)
4. Transport: PA(16:1(11Z)/16:1(11Z)) [Mitochondrial Outer Membrane] => PA(16:1(11Z)/16:1(11Z)) [Inner Membrane]; transporter: Ups1/Mdm35p heterodimer (UPS1, MDM35)
5. Transport: PA(16:1(11Z)/16:1(11Z)) [Endoplasmic Reticulum] => PA(16:1(11Z)/16:1(11Z)) [Mitochondrial Outer Membrane]; transporter: ERMES COMPLEX (MMM1, MDM12, MDM10, MDM34)
6. Cytidine triphosphate + Hydrogen Ion + PA(16:1(11Z)/16:1(11Z)) => CDP-DG(16:1(11Z)/16:1(11Z)) + Pyrophosphate; catalyst: Phosphatidate cytidylyltransferase (CDS1, TAM41); EC 2.7.7.41
7. CDP-DG(16:1(11Z)/16:1(11Z)) + Glycerol 3-phosphate => Cytidine monophosphate + Hydrogen Ion + PGP(16:1(11Z)/16:1(11Z)); catalyst: CDP-diacylglycerol--glycerol-3-phosphate 3-phosphatidyltransferase (PGS1); EC 2.7.8.5
8. Water + PGP(16:1(11Z)/16:1(11Z)) => PG(16:1(11Z)/16:1(11Z)) + Phosphate; catalyst: Phosphatidylglycerophosphatase GEP4, mitochondrial (GEP4); EC 3.1.3.27
9. PG(16:1(11Z)/16:1(11Z)) + CDP-DG(16:1(11Z)/20:0) => Cytidine monophosphate + CL(16:1(11Z)/16:1(11Z)/16:1(11Z)/20:0) + Hydrogen Ion; catalyst: Cardiolipin synthase (CMP-forming) (CRD1); EC 2.7.8.41
10. CL(16:1(11Z)/16:1(11Z)/16:1(11Z)/20:0) => CL(16:1(11Z)/16:1(11Z)/16:1(11Z)/20:0) (the change is not specified)
11. CL(16:1(11Z)/16:1(11Z)/16:1(11Z)/20:0) => 1-MLCL(0:0/16:0/16:0/16:0); catalyst: lipase Cldp1 (CENPK1137D_3078)
12. 1-MLCL(0:0/16:0/16:0/16:0) => 2-MLCL(16:0/16:0/16:0/0:0)
13. 2-MLCL(16:0/16:0/16:0/0:0) => 2-MLCL(16:0/16:0/16:0/0:0) (the change is not specified)
14. 2-MLCL(16:0/16:0/16:0/0:0) => CL(16:1(11Z)/16:1(11Z)/16:1(11Z)/20:0); catalyst: transacylase Taz1p (CENPK1137D_1833)

Proteins
Glycerol-3-phosphate O-acyltransferase 2 (GPT2, P36148); Glycerol-3-phosphate O-acyltransferase 1 (SCT1, P32784); acyl-CoA:lyso-phospholipid acyltransferase (ALE1, Q08548); Probable 1-acyl-sn-glycerol-3-phosphate acyltransferase (SLC1, P33333); Lipase 4 (TGL4, P36165); Lysophosphatidic acid:oleoyl-CoA acyltransferase 1 (LOA1, Q06508); Lipase 5 (TGL5, Q12043); CDP-diacylglycerol--glycerol-3-phosphate 3-phosphatidyltransferase (PGS1, P25578); Phosphatidate cytidylyltransferase, mitochondrial (TAM41, P53230); Phosphatidylglycerophosphatase GEP4, mitochondrial (GEP4, P38812); Protein UPS1, mitochondrial (UPS1, Q05776); Mitochondrial distribution and morphology protein 34 (MDM34, P53083); Phosphatidate cytidylyltransferase (CDS1, P38221); Mitochondrial distribution and morphology protein 35 (MDM35, O60200); Maintenance of mitochondrial morphology protein 1 (MMM1, P41800); Mitochondrial distribution and morphology protein 10 (MDM10, P18409); Mitochondrial distribution and morphology protein 12 (MDM12, Q92328); Cardiolipin synthase (CMP-forming) (CRD1, Q07560); lipase Cldp1 (CENPK1137D_3078, N1P9W4); transacylase Taz1p (CENPK1137D_1833, N1NWI7)

Metabolites
(2E)-Hexadecenoyl-CoA; 1-MLCL(0:0/16:0/16:0/16:0); 1-palmitoylglycerol 3-phosphate; 2-MLCL(16:0/16:0/16:0/0:0); CDP-DG(16:1(11Z)/16:1(11Z)); CDP-DG(16:1(11Z)/20:0); CL(16:1(11Z)/16:1(11Z)/16:1(11Z)/20:0); Coenzyme A; Cytidine monophosphate; Cytidine triphosphate; Glycerol 3-phosphate; Glycerone phosphate; Hydrogen Ion; NADP; NADPH; PA(16:1(11Z)/16:1(11Z)); PG(16:1(11Z)/16:1(11Z)); PGP(16:1(11Z)/16:1(11Z)); Palmityl-CoA; Phosphate; Pyrophosphate; Water

References
PMID 24184646

Pathway: Cardiolipin Biosynthesis CL(16:1(11Z)/16:1(11Z)/16:1(11Z)/20:0) (SMP0011777, PW012635)